KBase model GCF_001042635.1: beta-Alanine metabolism
Organism: Bifidobacterium scardovii JCM 12489 = DSM 13734
3 reactions and 1 gene.
The model file names no subsystems; reactions are grouped by the subsystem or pathway that their identifiers have in BiGG, VMH, KEGG or MetaCyc, so a group may be only a fragment of its pathway.

1. 3-Hydroxypropionyl-CoA hydro-lyase (rxn02181_c0), EC 4.2.1.116, 4.2.1.17
   3-Hydroxypropanoyl-CoA ⇌ H2O + Acrylyl-CoA  (cytosol)
   Genes: BBSC_RS07800

2. L-aspartate 1-carboxy-lyase (beta-alanine-forming) (rxn00346_c0), EC 4.1.1.11, 4.1.1.15
   L-Aspartate + H+ → CO2 + beta-Alanine  (cytosol)

3. (R)-Pantoate:beta-alanine ligase (AMP-forming) (rxn01791_c0), EC 6.3.2.1
   ATP + beta-Alanine + Pantoate → PPi + AMP + 2 H+ + PAN  (cytosol)